Cardiolipin Biosynthesis CL(20:2(11Z,14Z)/14:0/20:5(5Z,8Z,11Z,14Z,17Z)/18:2(9Z,12Z)) (SMP0671750)

Organism: Rattus norvegicus
Category: Metabolite Pathway / Metabolic
Propagated by homology from SMP02

Description
Cardiolipin (CL) is an important component of the inner mitochondrial membrane where it constitutes about 20% of the total lipid composition. It is essential for the optimal function of numerous enzymes that are involved in mitochondrial energy metabolism (Wikipedia). Cardiolipin biosynthesis occurs mainly in the mitochondria, but there also exists an alternative synthesis route for CDP-diacylglycerol that takes place in the endoplasmic reticulum. This second route may supplement this pathway. All membrane-localized enzymes are coloured dark green in the image. First, dihydroxyacetone phosphate (or glycerone phosphate) from glycolysis is used by the cytosolic enzyme glycerol-3-phosphate dehydrogenase [NAD(+)] to synthesize sn-glycerol 3-phosphate. Second, the mitochondrial outer membrane enzyme glycerol-3-phosphate acyltransferase esterifies an acyl-group to the sn-1 position of sn-glycerol 3-phosphate to form 1-acyl-sn-glycerol 3-phosphate (lysophosphatidic acid or LPA). Third, the enzyme 1-acyl-sn-glycerol-3-phosphate acyltransferase converts LPA into phosphatidic acid (PA or 1,2-diacyl-sn-glycerol 3-phosphate) by esterifying an acyl-group to the sn-2 position of the glycerol backbone. PA is then transferred to the inner mitochondrial membrane to continue cardiolipin synthesis. Fourth, magnesium-dependent phosphatidate cytidylyltransferase catalyzes the conversion of PA into CDP-diacylglycerol. Fifth, CDP-diacylglycerol--glycerol-3-phosphate 3-phosphatidyltransferase synthesizes phosphatidylglycerophosphate (PGP). Sixth, phosphatidylglycerophosphatase and protein-tyrosine phosphatase dephosphorylates PGP to form phosphatidylglycerol (PG). Last, cardiolipin synthase catalyzes the synthesis of cardiolipin by transferring a phosphatidyl group from a second CDP-diacylglycerol to PG. It requires a divalent metal cation cofactor.

References
PMID 15057822, PMID 22673903, PMID 15489334, PMID 15632090